# Cardiolipin Biosynthesis CL(11:0/i-15:0/i-19:0/a-25:0) (SMP0614937)

Organism: Rattus norvegicus
Category: Metabolite Pathway / Metabolic
Propagated by homology from SMP0188133

## Summary
Cardiolipin (CL) is an important component of the inner mitochondrial membrane where it constitutes about 20% of the total lipid composition. It is essential for the optimal function of numerous enzymes that are involved in mitochondrial energy metabolism (Wikipedia). Cardiolipin biosynthesis occurs mainly in the mitochondria, but there also exists an alternative synthesis route for CDP-diacylglycerol that takes place in the endoplasmic reticulum. This second route may supplement this pathway. All membrane-localized enzymes are coloured dark green in the image. First, dihydroxyacetone phosphate (or glycerone phosphate) from glycolysis is used by the cytosolic enzyme glycerol-3-phosphate dehydrogenase [NAD(+)] to synthesize sn-glycerol 3-phosphate. Second, the mitochondrial outer membrane enzyme glycerol-3-phosphate acyltransferase esterifies an acyl-group to the sn-1 position of sn-glycerol 3-phosphate to form 1-acyl-sn-glycerol 3-phosphate (lysophosphatidic acid or LPA). Third, the enzyme 1-acyl-sn-glycerol-3-phosphate acyltransferase converts LPA into phosphatidic acid (PA or 1,2-diacyl-sn-glycerol 3-phosphate) by esterifying an acyl-group to the sn-2 position of the glycerol backbone. PA is then transferred to the inner mitochondrial membrane to continue cardiolipin synthesis. Fourth, magnesium-dependent phosphatidate cytidylyltransferase catalyzes the conversion of PA into CDP-diacylglycerol. Fifth, CDP-diacylglycerol--glycerol-3-phosphate 3-phosphatidyltransferase synthesizes phosphatidylglycerophosphate (PGP). Sixth, phosphatidylglycerophosphatase and protein-tyrosine phosphatase dephosphorylates PGP to form phosphatidylglycerol (PG). Last, cardiolipin synthase catalyzes the synthesis of cardiolipin by transferring a phosphatidyl group from a second CDP-diacylglycerol to PG. It requires a divalent metal cation cofactor.

## References
PMID 15057822, PMID 22673903, PMID 15489334, PMID 15632090